Glyoxylate and dicarboxylate metabolism - Actinoplanes sp. SE50/110
KEGG pathway ase00630
Organism: Actinoplanes sp. SE50/110 (Prokaryotes > Bacteria > Actinomycetota > Actinoplanes)
Genes are placed on KEGG's reference pathway by orthology. The organism may not use every step.
Class: Metabolism > Carbohydrate metabolism

Glyoxylate cycle (module M00012, complete in this genome):
1) Acetyl-CoA + Oxaloacetate <=> Citrate. Citrate + CoA <=> Acetyl-CoA + H2O + Oxaloacetate (R00351, EC 2.3.3.1). Catalysed by citrate synthase: citA (ACPL_2557), ACPL_2558, ACPL_5308, ACPL_549.
2) Citrate <=> cis-Aconitate. Citrate <=> cis-Aconitate + H2O (R01325, EC 4.2.1.3). Catalysed by aconitate hydratase A / 2-methylisocitrate dehydratase: acnA (ACPL_1902).
3) cis-Aconitate <=> Isocitrate. Isocitrate <=> cis-Aconitate + H2O (R01900, EC 4.2.1.3). Catalysed by aconitate hydratase A / 2-methylisocitrate dehydratase: acnA.
4) Isocitrate => Glyoxylate. Isocitrate <=> Succinate + Glyoxylate (R00479, EC 4.1.3.1). Catalysed by isocitrate/methylisocitrate lyase: aceA (ACPL_5157).
5) Acetyl-CoA + Glyoxylate <=> (S)-Malate. (S)-Malate + CoA <=> Acetyl-CoA + H2O + Glyoxylate (R00472, EC 2.3.3.9). Catalysed by malate synthase: ACPL_5158, ACPL_6612.
6) (S)-Malate <=> Oxaloacetate. (S)-Malate + NAD+ <=> Oxaloacetate + NADH + H+ (R00342, EC 1.1.1.37). Catalysed by malate dehydrogenase: mdh (ACPL_2382).

Propanoyl-CoA metabolism, propanoyl-CoA => succinyl-CoA (module M00741, partly present):
1) Propanoyl-CoA => (S)-Methylmalonyl-CoA. ATP + Propanoyl-CoA + HCO3- <=> ADP + Orthophosphate + (S)-Methylmalonyl-CoA (R01859, EC 6.4.1.3). Catalysed by acetyl-CoA/propionyl-CoA/long-chain acyl-CoA carboxylase, biotin carboxylase, biotin carboxyl carrier protein: accA (ACPL_7727); acetyl-CoA/propionyl-CoA carboxylase carboxyl transferase subunit: ACPL_1521; propionyl-CoA/long-chain acyl-CoA carboxylase carboxyl transferase subunit: dts2 (ACPL_7718).
2) (S)-Methylmalonyl-CoA => (R)-Methylmalonyl-CoA. (R)-Methylmalonyl-CoA <=> (S)-Methylmalonyl-CoA (R02765, EC 5.1.99.1). Catalysed by methylmalonyl-CoA/ethylmalonyl-CoA epimerase: mceE (ACPL_7419).
3) (R)-Methylmalonyl-CoA <=> Succinyl-CoA (R00833, EC 5.4.99.2). Catalysed by methylmalonyl-CoA mutase, N-terminal domain: sbm5 (ACPL_7738).

Further reactions:
* Acetyl-CoA => Acetoacetyl-CoA. 2 Acetyl-CoA <=> CoA + Acetoacetyl-CoA (R00238, EC 2.3.1.9). Catalysed by acetyl-CoA C-acetyltransferase: fadA (ACPL_2501), ACPL_5497, ACPL_5738, ACPL_7418, ACPL_948.
* (2S)-Ethylmalonyl-CoA <=> (2R)-Ethylmalonyl-CoA (R09979, EC 5.1.99.1). Catalysed by methylmalonyl-CoA/ethylmalonyl-CoA epimerase: mceE.
* 2-Phosphoglycolate => Glycolate. 2-Phosphoglycolate + H2O <=> Glycolate + Orthophosphate (R01334, EC 3.1.3.18). Catalysed by phosphoglycolate phosphatase: ACPL_6918.
* Glycolate + Oxygen <=> Glyoxylate + Hydrogen peroxide (R00475, EC 1.1.3.15). Catalysed by glycolate dehydrogenase FAD-linked subunit: glcD (ACPL_3077); glycolate dehydrogenase FAD-binding subunit: ACPL_3078, glcE (ACPL_394); glycolate dehydrogenase iron-sulfur subunit: glcF (ACPL_3079).
* Hydrogen peroxide => Oxygen. 2 Hydrogen peroxide <=> Oxygen + 2 H2O (R00009, EC 1.11.1.6). Catalysed by catalase: katE (ACPL_3139).
* Glyoxylate + L-Glutamate => 2-Oxoglutarate + Glycine. Glycine + 2-Oxoglutarate <=> Glyoxylate + L-Glutamate (R00372, EC 2.6.1.-). Catalysed by 2-aminoadipate transaminase: ACPL_4302, ACPL_8270, ACPL_8375.
* Glyoxylate => Glycine. L-Alanine + Glyoxylate <=> Pyruvate + Glycine (R00369, EC 2.6.1.-). Catalysed by 2-aminoadipate transaminase: ACPL_4302, ACPL_8270, ACPL_8375.
* Glycine => L-Serine. 5,10-Methylenetetrahydrofolate + Glycine + H2O <=> Tetrahydrofolate + L-Serine (R00945, EC 2.1.2.1). Catalysed by glycine hydroxymethyltransferase: glyA (ACPL_609), glyA (ACPL_7454).
* Glycine => Ammonia. Glycine + Tetrahydrofolate + NAD+ <=> 5,10-Methylenetetrahydrofolate + Ammonia + CO2 + NADH + H+ (R01221, EC 1.4.1.27). Catalysed by glycine cleavage system P protein (glycine dehydrogenase): gcvP (ACPL_4412); dihydrolipoyl dehydrogenase: lpdA (ACPL_1618), lpd (ACPL_2053); glycine cleavage system T protein (aminomethyltransferase): gcvT (ACPL_1621), gcvT (ACPL_4517); glycine cleavage system H protein: gcvH (ACPL_5074).
* Formate <=> CO2. Formate + NAD+ <=> H+ + CO2 + NADH (R00519, EC 1.17.1.9). Catalysed by formate dehydrogenase major subunit: ACPL_5754, ACPL_5755; formate dehydrogenase iron-sulfur subunit: hybA (ACPL_5753).
* 2-Oxoglutarate + Glyoxylate => 2-Hydroxy-3-oxoadipate. 2-Hydroxy-3-oxoadipate + CO2 <=> 2-Oxoglutarate + Glyoxylate (R00474, EC 2.2.1.5). Catalysed by multifunctional 2-oxoglutarate metabolism enzyme: sucA (ACPL_7545).
* Glycolate => Glyoxylate. Glycolate + Acceptor <=> Glyoxylate + Reduced acceptor (R00476, EC 1.1.99.14). Catalysed by glycolate dehydrogenase FAD-linked subunit: glcD; glycolate dehydrogenase FAD-binding subunit: ACPL_3078, glcE; glycolate dehydrogenase iron-sulfur subunit: glcF.
* L-Glutamate => L-Glutamine. ATP + L-Glutamate + Ammonia <=> ADP + Orthophosphate + L-Glutamine (R00253, EC 6.3.1.2). Catalysed by glutamine synthetase: ACPL_1564, glnA (ACPL_1578), gs1 (ACPL_2404), ACPL_7231.
* D-Glycerate => 2-Phospho-D-glycerate. D-Glycerate + ATP <=> 2-Phospho-D-glycerate + ADP (R08572, EC 2.7.1.165). Catalysed by glycerate 2-kinase: glxK (ACPL_1636).
* Acetate => Acetyl-CoA. ATP + Acetate + CoA <=> AMP + Diphosphate + Acetyl-CoA (R00235, EC 6.2.1.1). Catalysed by acetyl-CoA synthetase: acs (ACPL_473), ACPL_7032.
* 4-Hydroxy-2-oxoglutarate <=> Pyruvate + Glyoxylate (R00470, EC 4.1.3.42). Catalysed by 2-dehydro-3-deoxyphosphogluconate aldolase / (4S)-4-hydroxy-2-oxoglutarate aldolase: kdgA (ACPL_6816).
* N-Formylderivatives => Formate. 10-Formyltetrahydrofolate + H2O <=> Formate + Tetrahydrofolate (R00944, EC 3.5.1.10). Catalysed by formyltetrahydrofolate deformylase: purU (ACPL_2087).

Modules complete in this genome:
* Glyoxylate cycle (M00012)
* Glycine cleavage system (M00621)
